Cardiolipin Biosynthesis CL(22:6(4Z,7Z,10Z,13Z,16Z,19Z)/18:4(6Z,9Z,12Z,15Z)/18:2(9Z,12Z)/22:5(7Z,10Z,13Z,16Z,19Z)) (SMP0245108)

Organism: Homo sapiens
Category: Metabolite Pathway / Metabolic

Description:
Cardiolipin (CL) is an important component of the inner mitochondrial membrane where it constitutes about 20% of the total lipid composition. It is essential for the optimal function of numerous enzymes that are involved in mitochondrial energy metabolism (Wikipedia). Cardiolipin biosynthesis occurs mainly in the mitochondria, but there also exists an alternative synthesis route for CDP-diacylglycerol that takes place in the endoplasmic reticulum. This second route may supplement this pathway. All membrane-localized enzymes are coloured dark green in the image. First, dihydroxyacetone phosphate (or glycerone phosphate) from glycolysis is used by the cytosolic enzyme glycerol-3-phosphate dehydrogenase [NAD(+)] to synthesize sn-glycerol 3-phosphate. Second, the mitochondrial outer membrane enzyme glycerol-3-phosphate acyltransferase esterifies an acyl-group to the sn-1 position of sn-glycerol 3-phosphate to form 1-acyl-sn-glycerol 3-phosphate (lysophosphatidic acid or LPA). Third, the enzyme 1-acyl-sn-glycerol-3-phosphate acyltransferase converts LPA into phosphatidic acid (PA or 1,2-diacyl-sn-glycerol 3-phosphate) by esterifying an acyl-group to the sn-2 position of the glycerol backbone. PA is then transferred to the inner mitochondrial membrane to continue cardiolipin synthesis. Fourth, magnesium-dependent phosphatidate cytidylyltransferase catalyzes the conversion of PA into CDP-diacylglycerol. Fifth, CDP-diacylglycerol--glycerol-3-phosphate 3-phosphatidyltransferase synthesizes phosphatidylglycerophosphate (PGP). Sixth, phosphatidylglycerophosphatase and protein-tyrosine phosphatase dephosphorylates PGP to form phosphatidylglycerol (PG). Last, cardiolipin synthase catalyzes the synthesis of cardiolipin by transferring a phosphatidyl group from a second CDP-diacylglycerol to PG. It requires a divalent metal cation cofactor.

Reactions among these elements:
1. Dihydroxyacetone phosphate + NADH => Glycerol 3-phosphate + NAD; catalyst: Glycerol-3-phosphate dehydrogenase [NAD(+)], cytoplasmic (GPD1)
2. Docosahexaenoyl-CoA + Glycerol 3-phosphate => Coenzyme A + LysoPA(22:6(4Z,7Z,10Z,13Z,16Z,19Z)/0:0); catalyst: Glycerol-3-phosphate acyltransferase (GPAM)

Proteins:
Glycerol-3-phosphate dehydrogenase [NAD(+)], cytoplasmic (GPD1, P21695); 1-Acyl-sn-glycerol-3-phosphate acyltransferase epsilon (AGPAT5, Q9NUQ2); Phosphatidate cytidylyltransferase 2 (CDS2, O95674); CDP-diacylglycerol--glycerol-3-phosphate 3-phosphatidyltransferase, mitochondrial (PGS1, Q32NB8); Phosphatidylglycerophosphatase and protein-tyrosine phosphatase 1 (PTPMT1, Q8WUK0); Cardiolipin synthase (CRLS1, Q9UJA2); Glycerol-3-phosphate acyltransferase

Genes in the diagram:
GPAM

Metabolites:
CDP-DG(18:2(9Z,12Z)/22:5(7Z,10Z,13Z,16Z,19Z)); Coenzyme A; Cytidine monophosphate; Cytidine triphosphate; Dihydroxyacetone phosphate; Docosahexaenoyl-CoA; Glycerol 3-phosphate; Hydrogen Ion; LysoPA(22:6(4Z,7Z,10Z,13Z,16Z,19Z)/0:0); NAD; NADH; PA(22:6(4Z,7Z,10Z,13Z,16Z,19Z)/18:4(6Z,9Z,12Z,15Z)); PG(16:0/16:0); Phosphate; Pyrophosphate; Stearidonoyl-CoA; Water

References:
PMID 16678169, PMID 21173190, PMID 22409430, PMID 16460752, PMID 24549054, PMID 7772607, PMID 14702039, PMID 17974005